Terpenoid backbone biosynthesis - Corynebacterium diphtheriae 241
KEGG pathway cdp00900
Organism: Corynebacterium diphtheriae 241 (Prokaryotes > Bacteria > Actinomycetota > Corynebacterium)
Derived from the reference map by orthology, which does not show that the pathway is active here.
Class: Metabolism > Metabolism of terpenoids and polyketides

Terpenoids, also known as isoprenoids, are a large class of natural products consisting of isoprene (C5) units. There are two biosynthetic pathways, the mevalonate pathway and the non-mevalonate pathway or the MEP/DOXP pathway, for the terpenoid building blocks: isopentenyl diphosphate (IPP) and dimethylallyl diphosphate (DMAPP). The action of prenyltransferases then generates higher-order building blocks: geranyl diphosphate (GPP), farsenyl diphosphate (FPP), and geranylgeranyl diphosphate (GGPP), which are the precursors of monoterpenoids (C10), sesquiterpenoids (C15), and diterpenoids (C20), respectively. Condensation of these building blocks gives rise to the precursors of sterols (C30) and carotenoids (C40). The MEP/DOXP pathway is absent in higher animals and fungi, but in green plants the MEP/DOXP and mevalonate pathways co-exist in separate cellular compartments. The MEP/DOXP pathway, operating in the plastids, is responsible for the formation of essential oil monoterpenes and linalyl acetate, some sesquiterpenes, diterpenes, and carotenoids and phytol. The mevalonate pathway, operating in the cytosol, gives rise to triterpenes, sterols, and most sesquiterpenes.

C5 isoprenoid biosynthesis, non-mevalonate pathway (module M00096, complete in this genome)
1) D-Glyceraldehyde 3-phosphate + Pyruvate <=> 1-Deoxy-D-xylulose 5-phosphate. Pyruvate + D-Glyceraldehyde 3-phosphate <=> 1-Deoxy-D-xylulose 5-phosphate + CO2 (R05636, EC 2.2.1.7). Catalysed by 1-deoxy-D-xylulose-5-phosphate synthase: dxs (CD241_1342).
2) 1-Deoxy-D-xylulose 5-phosphate => 2-C-Methyl-D-erythritol 4-phosphate. 2-C-Methyl-D-erythritol 4-phosphate + NADP+ <=> 1-Deoxy-D-xylulose 5-phosphate + NADPH + H+ (R05688, EC 1.1.1.267). Catalysed by 1-deoxy-D-xylulose-5-phosphate reductoisomerase: ispC (CD241_1445).
3) 2-C-Methyl-D-erythritol 4-phosphate => 4-(Cytidine 5'-diphospho)-2-C-methyl-D-erythritol. 2-C-Methyl-D-erythritol 4-phosphate + CTP <=> 4-(Cytidine 5'-diphospho)-2-C-methyl-D-erythritol + Diphosphate (R05633, EC 2.7.7.60). Catalysed by 2-C-methyl-D-erythritol 4-phosphate cytidylyltransferase: ispD (CD241_1866).
4) 4-(Cytidine 5'-diphospho)-2-C-methyl-D-erythritol => 2-Phospho-4-(cytidine 5'-diphospho)-2-C-methyl-D-erythritol. 4-(Cytidine 5'-diphospho)-2-C-methyl-D-erythritol + ATP <=> 2-Phospho-4-(cytidine 5'-diphospho)-2-C-methyl-D-erythritol + ADP (R05634, EC 2.7.1.148). Catalysed by 4-diphosphocytidyl-2-C-methyl-D-erythritol kinase: ispE (CD241_0788).
5) 2-Phospho-4-(cytidine 5'-diphospho)-2-C-methyl-D-erythritol => 2-C-Methyl-D-erythritol 2,4-cyclodiphosphate. 2-Phospho-4-(cytidine 5'-diphospho)-2-C-methyl-D-erythritol <=> 2-C-Methyl-D-erythritol 2,4-cyclodiphosphate + CMP (R05637, EC 4.6.1.12). Catalysed by 2-C-methyl-D-erythritol 2,4-cyclodiphosphate synthase: ispF (CD241_1865).
6) 2-C-Methyl-D-erythritol 2,4-cyclodiphosphate => 1-Hydroxy-2-methyl-2-butenyl 4-diphosphate. 2-C-Methyl-D-erythritol 2,4-cyclodiphosphate + 2 Reduced ferredoxin <=> 1-Hydroxy-2-methyl-2-butenyl 4-diphosphate + H2O + 2 Oxidized ferredoxin (R08689, EC 1.17.7.1). Catalysed by (E)-4-hydroxy-3-methylbut-2-enyl-diphosphate synthase: ispG (CD241_1443). Alternatively: 1-Hydroxy-2-methyl-2-butenyl 4-diphosphate + H2O + Oxidized flavodoxin <=> 2-C-Methyl-D-erythritol 2,4-cyclodiphosphate + Reduced flavodoxin (R10859, EC 1.17.7.3). Catalysed by (E)-4-hydroxy-3-methylbut-2-enyl-diphosphate synthase: ispG.
7) 1-Hydroxy-2-methyl-2-butenyl 4-diphosphate => Isopentenyl diphosphate. 1-Hydroxy-2-methyl-2-butenyl 4-diphosphate + 2 Reduced ferredoxin + 2 H+ <=> Isopentenyl diphosphate + 2 Oxidized ferredoxin + H2O (R05884, EC 1.17.7.4). Catalysed by 4-hydroxy-3-methylbut-2-en-1-yl diphosphate reductase: ispH (CD241_0849).
8) Isopentenyl diphosphate <=> Dimethylallyl diphosphate (R01123, EC 5.3.3.2). Catalysed by isopentenyl-diphosphate Delta-isomerase: idi (CD241_1663).

C10-C20 isoprenoid biosynthesis, bacteria (module M00364, complete in this genome)
1) Dimethylallyl diphosphate + Isopentenyl diphosphate => Geranyl diphosphate. Dimethylallyl diphosphate + Isopentenyl diphosphate <=> Diphosphate + Geranyl diphosphate (R01658, EC 2.5.1.1). Catalysed by geranylgeranyl diphosphate synthase, type I: crtE (CD241_1548).
2) Geranyl diphosphate + Isopentenyl diphosphate => trans,trans-Farnesyl diphosphate. Geranyl diphosphate + Isopentenyl diphosphate <=> Diphosphate + trans,trans-Farnesyl diphosphate (R02003, EC 2.5.1.10). Catalysed by geranylgeranyl diphosphate synthase, type I: crtE.
3) trans,trans-Farnesyl diphosphate + Isopentenyl diphosphate => Geranylgeranyl diphosphate. trans,trans-Farnesyl diphosphate + Isopentenyl diphosphate <=> Diphosphate + Geranylgeranyl diphosphate (R02061, EC 2.5.1.29). Catalysed by geranylgeranyl diphosphate synthase, type I: crtE.

Further reactions
Geranyl diphosphate + Isopentenyl diphosphate => 2-cis,6-trans-Farnesyl diphosphate. Geranyl diphosphate + Isopentenyl diphosphate <=> 2-cis,6-trans-Farnesyl diphosphate + Diphosphate (R08528, EC 2.5.1.68). Catalysed by short-chain Z-isoprenyl diphosphate synthase: uppS1 (CD241_0835).
1-Hydroxy-2-methyl-2-butenyl 4-diphosphate => Dimethylallyl diphosphate. Dimethylallyl diphosphate + 2 Oxidized ferredoxin + H2O <=> 1-Hydroxy-2-methyl-2-butenyl 4-diphosphate + 2 Reduced ferredoxin + 2 H+ (R08210, EC 1.17.7.4). Catalysed by 4-hydroxy-3-methylbut-2-en-1-yl diphosphate reductase: ispH.
trans,trans-Farnesyl diphosphate => di-trans,poly-cis-Undecaprenyl diphosphate. trans,trans-Farnesyl diphosphate + 8 Isopentenyl diphosphate <=> di-trans,poly-cis-Undecaprenyl diphosphate + 8 Diphosphate (R06447, EC 2.5.1.31). Catalysed by undecaprenyl diphosphate synthase: CD241_1644.

Modules complete in this genome
C10-C20 isoprenoid biosynthesis, bacteria (M00364)
C10-C20 isoprenoid biosynthesis, archaea (M00365)
C5 isoprenoid biosynthesis, non-mevalonate pathway (M00096)
